G_Glycine, serine and threonine metabolism;Lysine biosynthesis in an organism or community that the file does not name
Subsystem of H. lacustris v0.0.1 (asaldivar93/haematococcus_lacustris), a genome-scale metabolic model of an organism or community that the file does not name. It holds 3 reactions and 2 genes.

reaction | equation | compartment | EC | gene rule | PMID
aspartate kinase | L-Aspartate + ATP => 4-Phospho-L-aspartate + ADP | chloroplast | 2.7.2.4 | KAJ9533496.1 | -
aspartate-semialdehyde dehydrogenase | 4-Phospho-L-aspartate + H+ + NADPH => L-Aspartate 4-semialdehyde + NADP+ + Phosphate | chloroplast | 1.2.1.11 | KAJ9515723.1 | -
homoserine dehydrogenase | L-Aspartate 4-semialdehyde + H+ + NADPH => L-Homoserine + NADP+ | chloroplast | 1.1.1.3 | KAJ9533496.1 | -